EMBL GEMs Streptococcus parauberis KCTC 11537: Alanine and Aspartate Metabolism
Organism: Streptococcus parauberis KCTC 11537
6 reactions and 7 genes.
The model file names no subsystems; reactions are grouped by the subsystem or pathway that their identifiers have in BiGG, VMH, KEGG or MetaCyc, so a group may be only a fragment of its pathway.

- L-Alanine <=> D-Alanine in the cytosol. Alanine racemase (EC 5.1.1.1), encoded by WP_004347379.1.
- 2-Oxoglutarate + L-Alanine <=> L-Glutamate + Pyruvate in the cytosol. L-alanine transaminase (EC 2.6.1.2), encoded by WP_004347386.1.
- 2-Oxoglutarate + L-Aspartate <=> L-Glutamate + Oxaloacetate in the cytosol. Aspartate transaminase (EC 2.6.1.1), encoded by WP_003102759.1 or WP_013793808.1.
- L-Asparagine + H2O => L-Aspartate + Ammonium in the cytosol. L-asparaginase (EC 3.5.1.38), encoded by WP_003106022.1.
- L-Aspartate + ATP + L-Glutamine + H2O => AMP + L-Asparagine + L-Glutamate + H+ + Diphosphate in the cytosol. Asparagine synthase (glutamine-hydrolysing) (EC 6.3.5.4), encoded by WP_013793581.1.
- L-Aspartate + ATP + Ammonium => AMP + L-Asparagine + H+ + Diphosphate in the cytosol. Asparagine synthetase (EC 6.3.1.1), encoded by WP_003105278.1.